AGORA2 Staphylococcus aureus M0350: Citric acid cycle
Organism: Staphylococcus aureus M0350
21 reactions and 21 genes.

- Citrate ⇌ cis-Aconitate + H2O in the cytosol. aconitase (half-reaction A, Citrate hydro-lyase) (EC 4.2.1.3), encoded by unknown gene and UGU_RS13420. MetaNetX MNXR443.
- cis-Aconitate + H2O ⇌ Isocitrate in the cytosol. aconitase (half-reaction B, Isocitrate hydro-lyase) (EC 4.2.1.3), encoded by UGU_RS13420 and unknown gene. MetaNetX MNXR30609.
- Isocitrate + NAD+ → 2-Oxoglutarate + CO2 + NADH in the cytosol. isocitrate dehydrogenase NAD irreversible, no gene assigned.
- CO2 + Reduced ferredoxin + Succinyl-CoA ⇌ 2-Oxoglutarate + CoA + Oxidized ferredoxin + H+ in the cytosol. 2-oxoglutarate synthase (rev) (EC 1.2.7.3), encoded by UGU_RS13115 or UGU_RS13120. MetaNetX MNXR84838.
- 2-Oxoglutarate + H+ + Thiamine diphosphate → 3-Carboxy-1-hydroxypropyl-ThPP + CO2 in the cytosol. 2-oxoglutarate dehydrogenase (EC 1.2.4.2), encoded by 1158523.3.1915_12.peg or 1158523.3.1916_11.peg. MetaNetX MNXR70375.
- 3-Carboxy-1-hydroxypropyl-ThPP + lipoamide ⇌ S-Succinyldihydrolipoamide + Thiamine diphosphate in the cytosol. 3-Carboxy-1-hydroxypropyl-ThPP:lipoamide (EC 1.2.4.2), encoded by 1158523.3.1915_12.peg or 1158523.3.1916_11.peg. MetaNetX MNXR79613.
- Isocitrate + NADP+ → 2-Oxoglutarate + CO2 + NADPH in the cytosol. Isocitrate Dehydrogenase (NADP) (EC 1.1.1.42), encoded by 1158523.3.2257_7.peg.
- Citrate + CoA + H+ ⇌ Acetyl-CoA + H2O + Oxaloacetate in the cytosol. Oxaloacetate synthase, reversible (EC 2.3.3.1, 2.3.3.3, 4.1.3.7), encoded by 1158523.3.2258.peg. MetaNetX MNXR1298.
- L-malate + NAD+ ⇌ H+ + NADH + Oxaloacetate in the cytosol. Malate Dehydrogenase (EC 1.1.1.299, 1.1.1.37), encoded by 1158523.3.794_38.peg. Rhea 21435; KEGG R00342; MetaNetX MNXR101439.
- ATP + Oxaloacetate → ADP + CO2 + Phosphoenolpyruvate in the cytosol. phosphoenolpyruvate carboxykinase (EC 4.1.1.49), encoded by 1158523.3.2348_20.peg.
- FADH2 + Ubiquinone-8 ⇌ FAD + Ubiquinol-8 in the cytosol. succinate dehyrdogenase (EC 1.3.99.1), encoded by (UGU_RS12410 and UGU_RS12415) or UGU_RS12405. MetaNetX MNXR84240.
- Fumarate + Ubiquinol-8 → Ubiquinone-8 + Succinate in the cytosol. fumarate reductase (EC 1.3.99.1), no gene assigned.
- FAD + Succinate ⇌ FADH2 + Fumarate in the cytosol. succinate dehydrogenase (EC 1.3.5.2), encoded by UGU_RS12415 and UGU_RS12410 and UGU_RS12405. MetaNetX MNXR82874.
- Fumarate + H2O ⇌ L-malate in the cytosol. Fumarase (EC 4.2.1.2), encoded by 1158523.3.2409_36.peg. Rhea 12463; KEGG R01082; MetaNetX MNXR99705.
- FAD + L-malate → FADH2 + Oxaloacetate in the cytosol. (S)-Malate:FAD oxidoreductase, irreversible, encoded by UGU_RS06460 or UGU_RS05280.
- L-malate + Ubiquinone-8 → Oxaloacetate + Ubiquinol-8 in the cytosol. Malate dehydrogenase (ubiquinone 8 as acceptor) (EC 1.1.5.4), encoded by 1158523.3.223_40.peg. MetaNetX MNXR69427.
- L-malate + Menaquinone 8 → Menaquinol 8 + Oxaloacetate in the cytosol. Malate dehydrogenase (menaquinone 8 as acceptor) (EC 1.1.5.4), encoded by 1158523.3.223_40.peg. MetaNetX MNXR26688.
- Ubiquinone-8 + Succinate → Fumarate + Ubiquinol-8 in the cytosol. succinate dehydrogenase (irreversible) (EC 1.3.5.2), encoded by 1158523.3.1648_32.peg or 1158523.3.1649_27.peg or 1158523.3.1650_28.peg. MetaNetX MNXR69008.
- Menaquinone 8 + Succinate → Fumarate + Menaquinol 8 in the cytosol. succinate dehydrogenase (irreversible) (menaquinone8), encoded by 1158523.3.1648_32.peg or 1158523.3.1649_27.peg or 1158523.3.1650_28.peg.
- ATP + CoA + Succinate ⇌ ADP + phosphate + Succinyl-CoA in the cytosol. succinyl-CoA synthetase (ADP-forming) (EC 6.2.1.5), encoded by 1158523.3.1748_21.peg or 1158523.3.1749_20.peg. MetaNetX MNXR4958.
- dihydrolipoamide + Succinyl-CoA → S-Succinyldihydrolipoamide + CoA in the cytosol. succinyl-CoA:enzyme N6-(dihydrolipoyl)lysine S-succinyltransferase, irreversible, encoded by 1158523.3.1915_12.peg or 1158523.3.1916_11.peg.